Fatty acid synthesis in Lysinibacillus fusiformis ZB2
Subsystem of AGORA 1.03 Lysinibacillus fusiformis ZB2, a genome-scale metabolic model of Lysinibacillus fusiformis ZB2. It holds 129 reactions and 32 genes.

1. 3-oxoacyl-[acyl-carrier-protein] synthase (n-C12:1) (3OAS121), EC 2.3.1.41
   cis-dec-3-enoyl-[acyl-carrier protein] (n-C10:1) + H+ + Malonyl-[acyl-carrier protein] → 3-oxo-cis-dodec-5-enoyl-[acyl-carrier protein] + acyl carrier protein + CO2  (cytosol)

2. acyl-[acyl-carrier-protein] synthetase  (n-C12:0) (AACPS7), EC 6.2.1.
   acyl carrier protein + ATP + laurate → AMP + Dodecanoyl-ACP (n-C12:0ACP) + Diphosphate  (cytosol)

3. 3-oxoacyl-[acyl-carrier-protein] synthase (n-C14:0) (3OAS140), EC 2.3.1.86
   Dodecanoyl-ACP (n-C12:0ACP) + H+ + Malonyl-[acyl-carrier protein] → 3-Oxotetradecanoyl-[acyl-carrier protein] + acyl carrier protein + CO2  (cytosol)
   Genes: (g.25748.CDS.2557 or g.25748.CDS.4059) and (g.25748.CDS.3997 or g.25748.CDS.2708)

4. 3-oxoacyl-[acyl-carrier-protein] reductase (n-C14:0) (3OAR140), EC 1.1.1.100, 2.3.1.-, 2.3.1.85
   3-Oxotetradecanoyl-[acyl-carrier protein] + H+ + NADPH ⇌ (R)-3-Hydroxytetradecanoyl-[acyl-carrier protein] + NADP+  (cytosol)
   Genes: g.25748.CDS.3572 or g.25748.CDS.95 or g.25748.CDS.1567 or g.25748.CDS.4037 or g.25748.CDS.1890 or g.25748.CDS.2510 or g.25748.CDS.626 or g.25748.CDS.768 or g.25748.CDS.846 or g.25748.CDS.219 or g.25748.CDS.3184 or g.25748.CDS.1081

5. 2-methylpropionyl-ACPmalonyl-[acyl-carrier-protein] C-acyltransferase (decarboxylating) (3OAS2M3)
   2-methylpropionyl-ACP,isobutyryl-ACP + H+ + Malonyl-[acyl-carrier protein] → 4-methyl-3-oxo-pentanoyl-ACP + acyl carrier protein + CO2  (cytosol)
   Genes: (g.25748.CDS.2708 or g.25748.CDS.3997) and (g.25748.CDS.4059 or g.25748.CDS.2557)

6. 4-methyl-3-oxo-pentanoyl-ACPNADP+ oxidoreductase (3OAR4M5)
   4-methyl-3-oxo-pentanoyl-ACP + H+ + NADPH ⇌ 4-methyl-3-hydroxy-pentanoyl-ACP + NADP+  (cytosol)
   Genes: g.25748.CDS.4037 or g.25748.CDS.1890 or g.25748.CDS.3572 or g.25748.CDS.95 or g.25748.CDS.1567 or g.25748.CDS.2510 or g.25748.CDS.626 or g.25748.CDS.768 or g.25748.CDS.219 or g.25748.CDS.846 or g.25748.CDS.3184 or g.25748.CDS.1081

7. 3-methylbutanoyl-ACPmalonyl-[acyl-carrier-protein] C-acyltransferase (decarboxylating) (3OAS3M4)
   3-methylbutanoyl-ACP,isovaleryl-ACP + H+ + Malonyl-[acyl-carrier protein] → 5-methyl-3-oxo-hexanoyl-ACP + acyl carrier protein + CO2  (cytosol)
   Genes: (g.25748.CDS.4059 or g.25748.CDS.2557) and (g.25748.CDS.2708 or g.25748.CDS.3997)

8. 5-methyl-3-oxo-hexanoyl-ACPNADP+ oxidoreductase (3OAR5M6)
   5-methyl-3-oxo-hexanoyl-ACP + H+ + NADPH ⇌ 5-methyl-3-hydroxy-hexanoyl-ACP + NADP+  (cytosol)
   Genes: g.25748.CDS.95 or g.25748.CDS.3572 or g.25748.CDS.1567 or g.25748.CDS.1890 or g.25748.CDS.4037 or g.25748.CDS.2510 or g.25748.CDS.626 or g.25748.CDS.768 or g.25748.CDS.846 or g.25748.CDS.219 or g.25748.CDS.3184 or g.25748.CDS.1081

9. 5-methyl-3-hydroxy-hexanoyl-ACP hydro-lyase (3HAD5M6)
   5-methyl-3-hydroxy-hexanoyl-ACP → 5-methyl-trans-hex-2-enoyl-ACP + H2O  (cytosol)
   Genes: unknown gene

10. 5-methyl-trans-hex-2-enoyl-ACPNAD+ oxidoreductase (A-specific) (EAR5M6x)
   5-methyl-trans-hex-2-enoyl-ACP + H+ + NADH → 5-methyl-hexanoyl-ACP + NAD+  (cytosol)
   Genes: g.25748.CDS.1424

11. 5-methyl-hexanoyl-ACPmalonyl-[acyl-carrier-protein] C-acyltransferase (decarboxylating) (3OAS5M6)
   5-methyl-hexanoyl-ACP + H+ + Malonyl-[acyl-carrier protein] → 7-methyl-3-oxo-octanoyl-ACP + acyl carrier protein + CO2  (cytosol)
   Genes: (g.25748.CDS.2557 or g.25748.CDS.4059) and (g.25748.CDS.3997 or g.25748.CDS.2708)

12. 7-methyl-3-oxo-octanoyl-ACPNADP+ oxidoreductase (3OAR7M8)
   7-methyl-3-oxo-octanoyl-ACP + H+ + NADPH ⇌ 7-methyl-3-hydroxy-octanoyl-ACP + NADP+  (cytosol)
   Genes: g.25748.CDS.219 or g.25748.CDS.846 or g.25748.CDS.626 or g.25748.CDS.2510 or g.25748.CDS.768 or g.25748.CDS.1890 or g.25748.CDS.4037 or g.25748.CDS.95 or g.25748.CDS.3572 or g.25748.CDS.1567 or g.25748.CDS.1081 or g.25748.CDS.3184

13. 7-methyl-3-hydroxy-octanoyl-ACP hydro-lyase (3HAD7M8)
   7-methyl-3-hydroxy-octanoyl-ACP → 7-methyl-trans-oct-2-enoyl-ACP + H2O  (cytosol)
   Genes: unknown gene

14. 7-methyl-trans-oct-2-enoyl-ACPNAD+ oxidoreductase (A-specific) (EAR7M8x)
   7-methyl-trans-oct-2-enoyl-ACP + H+ + NADH → 7-methyl-octanoyl-ACP + NAD+  (cytosol)
   Genes: g.25748.CDS.1424

15. 7-methyl-octanoyl-ACPmalonyl-[acyl-carrier-protein] C-acyltransferase (decarboxylating) (3OAS7M8)
   7-methyl-octanoyl-ACP + H+ + Malonyl-[acyl-carrier protein] → 9-methyl-3-oxo-decanoyl-ACP + acyl carrier protein + CO2  (cytosol)
   Genes: (g.25748.CDS.3997 or g.25748.CDS.2708) and (g.25748.CDS.4059 or g.25748.CDS.2557)

16. 9-methyl-3-oxo-decanoyl-ACPNADP+ oxidoreductase (3OAR9M10)
   9-methyl-3-oxo-decanoyl-ACP + H+ + NADPH ⇌ 9-methyl-3-hydroxy-decanoyl-ACP + NADP+  (cytosol)
   Genes: g.25748.CDS.846 or g.25748.CDS.219 or g.25748.CDS.1567 or g.25748.CDS.95 or g.25748.CDS.3572 or g.25748.CDS.4037 or g.25748.CDS.1890 or g.25748.CDS.768 or g.25748.CDS.2510 or g.25748.CDS.626 or g.25748.CDS.1081 or g.25748.CDS.3184

17. 9-methyl-3-hydroxy-decanoyl-ACP hydro-lyase (3HAD9M10)
   9-methyl-3-hydroxy-decanoyl-ACP → 9-methyl-trans-dec-2-enoyl-ACP + H2O  (cytosol)
   Genes: unknown gene

18. 9-methyl-trans-dec-2-enoyl-ACPNAD+ oxidoreductase (A-specific) (EAR9M10x)
   9-methyl-trans-dec-2-enoyl-ACP + H+ + NADH → 9-methyl-decanoyl-ACP + NAD+  (cytosol)
   Genes: g.25748.CDS.1424

19. 9-methyl-decanoyl-ACPmalonyl-[acyl-carrier-protein] C-acyltransferase (decarboxylating) (3OAS9M10)
   9-methyl-decanoyl-ACP + H+ + Malonyl-[acyl-carrier protein] → 11-methyl-3-oxo-dodecanoyl-ACP + acyl carrier protein + CO2  (cytosol)
   Genes: (g.25748.CDS.3997 or g.25748.CDS.2708) and (g.25748.CDS.2557 or g.25748.CDS.4059)

20. 11-methyl-3-oxo-dodecanoyl-ACPNADP+ oxidoreductase (3OAR11M12)
   11-methyl-3-oxo-dodecanoyl-ACP + H+ + NADPH ⇌ 11-methyl-3-hydroxy-dodecanoyl-ACP + NADP+  (cytosol)
   Genes: g.25748.CDS.2510 or g.25748.CDS.768 or g.25748.CDS.626 or g.25748.CDS.4037 or g.25748.CDS.1890 or g.25748.CDS.95 or g.25748.CDS.3572 or g.25748.CDS.1567 or g.25748.CDS.219 or g.25748.CDS.846 or g.25748.CDS.3184 or g.25748.CDS.1081

21. 11-methyl-3-hydroxy-dodecanoyl-ACP hydro-lyase (3HAD11M12)
   11-methyl-3-hydroxy-dodecanoyl-ACP → 11-methyl-trans-dodec-2-enoyl-ACP + H2O  (cytosol)
   Genes: unknown gene

22. 11-methyl-trans-dodec-2-enoyl-ACPNAD+ oxidoreductase (A-specific) (EAR11M12x)
   11-methyl-trans-dodec-2-enoyl-ACP + H+ + NADH → 11-methyl-dodecanoyl-ACP + NAD+  (cytosol)
   Genes: g.25748.CDS.1424

23. 11-methyl-dodecanoyl-ACPmalonyl-[acyl-carrier-protein] C-acyltransferase (decarboxylating) (3OAS11M12)
   11-methyl-dodecanoyl-ACP + H+ + Malonyl-[acyl-carrier protein] → 13-methyl-3-oxo-tetra-decanoyl-ACP + acyl carrier protein + CO2  (cytosol)
   Genes: (g.25748.CDS.3997 or g.25748.CDS.2708) and (g.25748.CDS.4059 or g.25748.CDS.2557)

24. 13-methyl-3-oxo-tetra-decanoyl-ACPNADP+ oxidoreductase (3OAR13M14)
   13-methyl-3-oxo-tetra-decanoyl-ACP + H+ + NADPH ⇌ 13-methyl-3-hydroxy-tetra-decanoyl-ACP + NADP+  (cytosol)
   Genes: g.25748.CDS.3184 or g.25748.CDS.1081 or g.25748.CDS.768 or g.25748.CDS.2510 or g.25748.CDS.626 or g.25748.CDS.1890 or g.25748.CDS.4037 or g.25748.CDS.1567 or g.25748.CDS.95 or g.25748.CDS.3572 or g.25748.CDS.219 or g.25748.CDS.846

25. 13-methyl-3-hydroxy-tetra-decanoyl-ACP hydro-lyase (3HAD13M14)
   13-methyl-3-hydroxy-tetra-decanoyl-ACP → 13-methyl-trans-tetra-dec-2-enoyl-ACP + H2O  (cytosol)
   Genes: unknown gene

26. 13-methyl-trans-tetra-dec-2-enoyl-ACPNAD+ oxidoreductase (A-specific) (EAR13M14x)
   13-methyl-trans-tetra-dec-2-enoyl-ACP + H+ + NADH → 13-methyl-tetra-decanoyl-ACP + NAD+  (cytosol)
   Genes: g.25748.CDS.1424

27. 13-methyl-tetra-decanoyl-ACPmalonyl-[acyl-carrier-protein] C-acyltransferase (decarboxylating) (3OAS13M14)
   13-methyl-tetra-decanoyl-ACP + H+ + Malonyl-[acyl-carrier protein] → 15-methyl-3-oxo-hexa-decanoyl-ACP + acyl carrier protein + CO2  (cytosol)
   Genes: (g.25748.CDS.2708 or g.25748.CDS.3997) and (g.25748.CDS.4059 or g.25748.CDS.2557)

28. 15-methyl-3-oxo-hexa-decanoyl-ACPNADP+ oxidoreductase (3OAR15M16)
   15-methyl-3-oxo-hexa-decanoyl-ACP + H+ + NADPH ⇌ 15-methyl-3-hydroxy-hexa-decanoyl-ACP + NADP+  (cytosol)
   Genes: g.25748.CDS.1890 or g.25748.CDS.4037 or g.25748.CDS.95 or g.25748.CDS.3572 or g.25748.CDS.1567 or g.25748.CDS.2510 or g.25748.CDS.626 or g.25748.CDS.768 or g.25748.CDS.219 or g.25748.CDS.846 or g.25748.CDS.3184 or g.25748.CDS.1081

29. 15-methyl-3-hydroxy-hexa-decanoyl-ACP hydro-lyase (3HAD15M16)
   15-methyl-3-hydroxy-hexa-decanoyl-ACP → 15-methyl-trans-hexa-dec-2-enoyl-ACP + H2O  (cytosol)
   Genes: unknown gene

30. 15-methyl-trans-hexa-dec-2-enoyl-ACPNAD+ oxidoreductase (A-specific) (EAR15M16x)
   15-methyl-trans-hexa-dec-2-enoyl-ACP + H+ + NADH → 15-methyl-hexa-decanoyl-ACP + NAD+  (cytosol)
   Genes: g.25748.CDS.1424

31. 4-methyl-3-oxo-hexanoyl-ACPmalonyl-[acyl-carrier-protein] C-acyltransferase (decarboxylating) (3OAS4M3O6)
   2-methylbutanoyl-ACP,2-methylbutyryl-ACP + H+ + Malonyl-[acyl-carrier protein] → 4-methyl-3-oxo-hexanoyl-ACP + acyl carrier protein + CO2  (cytosol)
   Genes: (g.25748.CDS.2708 or g.25748.CDS.3997) and (g.25748.CDS.2557 or g.25748.CDS.4059)

32. 4-methyl-3-oxo-hexanoyl-ACPNADP+ oxidoreductase (3OAR4M6)
   4-methyl-3-oxo-hexanoyl-ACP + H+ + NADPH ⇌ 4-methyl-3-hydroxy-hexanoyl-ACP + NADP+  (cytosol)
   Genes: g.25748.CDS.219 or g.25748.CDS.846 or g.25748.CDS.1890 or g.25748.CDS.4037 or g.25748.CDS.95 or g.25748.CDS.3572 or g.25748.CDS.1567 or g.25748.CDS.768 or g.25748.CDS.2510 or g.25748.CDS.626 or g.25748.CDS.1081 or g.25748.CDS.3184

33. 4-methyl-3-hydroxy-hexanoyl-ACP hydro-lyase (3HAD4M6)
   4-methyl-3-hydroxy-hexanoyl-ACP → 4-methyl-trans-hex-2-enoyl-ACP + H2O  (cytosol)
   Genes: unknown gene

34. 4-methyl-trans-hex-2-enoyl-ACPNAD+ oxidoreductase (A-specific) (EAR4M6x)
   4-methyl-trans-hex-2-enoyl-ACP + H+ + NADH → 4-methyl-hexanoyl-ACP + NAD+  (cytosol)
   Genes: g.25748.CDS.1424

35. 4-methyl-hexanoyl-ACPmalonyl-[acyl-carrier-protein] C-acyltransferase (decarboxylating) (3OAS4M6)
   4-methyl-hexanoyl-ACP + H+ + Malonyl-[acyl-carrier protein] → 6-methyl-3-oxo-octanoyl-ACP + acyl carrier protein + CO2  (cytosol)
   Genes: (g.25748.CDS.2557 or g.25748.CDS.4059) and (g.25748.CDS.3997 or g.25748.CDS.2708)

36. 6-methyl-3-oxo-octanoyl-ACPNADP+ oxidoreductase (3OAR6M8)
   6-methyl-3-oxo-octanoyl-ACP + H+ + NADPH ⇌ 6-methyl-3-hydroxy-octanoyl-ACP + NADP+  (cytosol)
   Genes: g.25748.CDS.3184 or g.25748.CDS.1081 or g.25748.CDS.626 or g.25748.CDS.2510 or g.25748.CDS.768 or g.25748.CDS.4037 or g.25748.CDS.1890 or g.25748.CDS.1567 or g.25748.CDS.95 or g.25748.CDS.3572 or g.25748.CDS.219 or g.25748.CDS.846

37. 6-methyl-3-hydroxy-octanoyl-ACP hydro-lyase (3HAD6M8)
   6-methyl-3-hydroxy-octanoyl-ACP → 6-methyl-trans-oct-2-enoyl-ACP + H2O  (cytosol)
   Genes: unknown gene

38. 6-methyl-trans-oct-2-enoyl-ACPNAD+ oxidoreductase (A-specific) (EAR6M8x)
   6-methyl-trans-oct-2-enoyl-ACP + H+ + NADH → 6-methyl-octanoyl-ACP + NAD+  (cytosol)
   Genes: g.25748.CDS.1424

39. 6-methyl-octanoyl-ACPmalonyl-[acyl-carrier-protein] C-acyltransferase (decarboxylating) (3OAS6M8)
   6-methyl-octanoyl-ACP + H+ + Malonyl-[acyl-carrier protein] → 8-methyl-3-oxo-decanoyl-ACP + acyl carrier protein + CO2  (cytosol)
   Genes: (g.25748.CDS.2708 or g.25748.CDS.3997) and (g.25748.CDS.4059 or g.25748.CDS.2557)

40. 8-methyl-3-oxo-decanoyl-ACPNADP+ oxidoreductase (3OAR8M10)
   8-methyl-3-oxo-decanoyl-ACP + H+ + NADPH ⇌ 8-methyl-3-hydroxy-decanoyl-ACP + NADP+  (cytosol)
   Genes: g.25748.CDS.3184 or g.25748.CDS.1081 or g.25748.CDS.1890 or g.25748.CDS.4037 or g.25748.CDS.95 or g.25748.CDS.3572 or g.25748.CDS.1567 or g.25748.CDS.2510 or g.25748.CDS.768 or g.25748.CDS.626 or g.25748.CDS.219 or g.25748.CDS.846

41. 8-methyl-3-hydroxy-decanoyl-ACP hydro-lyase (3HAD8M10)
   8-methyl-3-hydroxy-decanoyl-ACP → 8-methyl-trans-dec-2-enoyl-ACP + H2O  (cytosol)
   Genes: unknown gene

42. 8-methyl-trans-dec-2-enoyl-ACPNAD+ oxidoreductase (A-specific) (EAR8M10x)
   8-methyl-trans-dec-2-enoyl-ACP + H+ + NADH → 8-methyl-decanoyl-ACP + NAD+  (cytosol)
   Genes: g.25748.CDS.1424

43. 8-methyl-decanoyl-ACPmalonyl-[acyl-carrier-protein] C-acyltransferase (decarboxylating) (3OAS8M10)
   8-methyl-decanoyl-ACP + H+ + Malonyl-[acyl-carrier protein] → 10-methyl-3-oxo-dodecanoyl-ACP + acyl carrier protein + CO2  (cytosol)
   Genes: (g.25748.CDS.4059 or g.25748.CDS.2557) and (g.25748.CDS.2708 or g.25748.CDS.3997)

44. 10-methyl-3-oxo-dodecanoyl-ACPNADP+ oxidoreductase (3OAR10M12)
   10-methyl-3-oxo-dodecanoyl-ACP + H+ + NADPH ⇌ 10-methyl-3-hydroxy-dodecanoyl-ACP + NADP+  (cytosol)
   Genes: g.25748.CDS.3184 or g.25748.CDS.1081 or g.25748.CDS.626 or g.25748.CDS.2510 or g.25748.CDS.768 or g.25748.CDS.95 or g.25748.CDS.3572 or g.25748.CDS.1567 or g.25748.CDS.1890 or g.25748.CDS.4037 or g.25748.CDS.846 or g.25748.CDS.219

45. 10-methyl-3-hydroxy-dodecanoyl-ACP hydro-lyase (3HAD10M12)
   10-methyl-3-hydroxy-dodecanoyl-ACP → 10-methyl-trans-dodec-2-enoyl-ACP + H2O  (cytosol)
   Genes: unknown gene

46. 10-methyl-trans-dodec-2-enoyl-ACPNAD+ oxidoreductase (A-specific) (EAR10M12x)
   10-methyl-trans-dodec-2-enoyl-ACP + H+ + NADH → 10-methyl-dodecanoyl-ACP + NAD+  (cytosol)
   Genes: g.25748.CDS.1424

47. 10-methyl-dodecanoyl-ACPmalonyl-[acyl-carrier-protein] C-acyltransferase (decarboxylating) (3OAS10M12)
   10-methyl-dodecanoyl-ACP + H+ + Malonyl-[acyl-carrier protein] → 12-methyl-3-oxo-tetra-decanoyl-ACP + acyl carrier protein + CO2  (cytosol)
   Genes: (g.25748.CDS.2557 or g.25748.CDS.4059) and (g.25748.CDS.2708 or g.25748.CDS.3997)

48. 12-methyl-3-oxo-tetra-decanoyl-ACPNADP+ oxidoreductase (3OAR12M14)
   12-methyl-3-oxo-tetra-decanoyl-ACP + H+ + NADPH ⇌ 12-methyl-3-hydroxy-tetra-decanoyl-ACP + NADP+  (cytosol)
   Genes: g.25748.CDS.2510 or g.25748.CDS.768 or g.25748.CDS.626 or g.25748.CDS.3572 or g.25748.CDS.95 or g.25748.CDS.1567 or g.25748.CDS.4037 or g.25748.CDS.1890 or g.25748.CDS.846 or g.25748.CDS.219 or g.25748.CDS.3184 or g.25748.CDS.1081

49. 12-methyl-3-hydroxy-tetra-decanoyl-ACP hydro-lyase (3HAD12M14)
   12-methyl-3-hydroxy-tetra-decanoyl-ACP → 12-methyl-trans-tetra-dec-2-enoyl-ACP + H2O  (cytosol)
   Genes: unknown gene

50. 12-methyl-trans-tetra-dec-2-enoyl-ACPNAD+ oxidoreductase (A-specific) (EAR12M14x)
   12-methyl-trans-tetra-dec-2-enoyl-ACP + H+ + NADH → 12-methyl-tetra-decanoyl-ACP + NAD+  (cytosol)
   Genes: g.25748.CDS.1424

51. 12-methyl-tetra-decanoyl-ACPmalonyl-[acyl-carrier-protein] C-acyltransferase (decarboxylating) (3OAS12M14)
   12-methyl-tetra-decanoyl-ACP + H+ + Malonyl-[acyl-carrier protein] → 14-methyl-3-oxo-hexa-decanoyl-ACP + acyl carrier protein + CO2  (cytosol)
   Genes: (g.25748.CDS.4059 or g.25748.CDS.2557) and (g.25748.CDS.3997 or g.25748.CDS.2708)

52. 14-methyl-3-oxo-hexa-decanoyl-ACPNADP+ oxidoreductase (3OAR14M16)
   14-methyl-3-oxo-hexa-decanoyl-ACP + H+ + NADPH ⇌ 14-methyl-3-hydroxy-hexa-decanoyl-ACP + NADP+  (cytosol)
   Genes: g.25748.CDS.3572 or g.25748.CDS.95 or g.25748.CDS.1567 or g.25748.CDS.1890 or g.25748.CDS.4037 or g.25748.CDS.2510 or g.25748.CDS.626 or g.25748.CDS.768 or g.25748.CDS.846 or g.25748.CDS.219 or g.25748.CDS.3184 or g.25748.CDS.1081

53. 14-methyl-3-hydroxy-hexa-decanoyl-ACP hydro-lyase (3HAD14M16)
   14-methyl-3-hydroxy-hexa-decanoyl-ACP → 14-methyl-trans-hexa-dec-2-enoyl-ACP + H2O  (cytosol)
   Genes: unknown gene

54. 14-methyl-trans-hexa-dec-2-enoyl-ACPNAD+ oxidoreductase (A-specific) (EAR14M16x)
   14-methyl-trans-hexa-dec-2-enoyl-ACP + H+ + NADH → 14-methyl-hexa-decanoyl-ACP + NAD+  (cytosol)
   Genes: g.25748.CDS.1424

55. enoyl-[acyl-carrier-protein] reductase (NADH) (n-C10:0) (EAR100x), EC 2.3.1.-
   H+ + NADH + trans-Dec-2-enoyl-[acyl-carrier protein] → Decanoyl-ACP (n-C10:0ACP) + NAD+  (cytosol)
   Genes: g.25748.CDS.1424

56. 3-oxoacyl-[acyl-carrier-protein] synthase (n-C12:0) (3OAS120), EC 2.3.1.86
   Decanoyl-ACP (n-C10:0ACP) + H+ + Malonyl-[acyl-carrier protein] → 3-Oxododecanoyl-[acyl-carrier protein] + acyl carrier protein + CO2  (cytosol)
   Genes: (g.25748.CDS.2708 or g.25748.CDS.3997) and (g.25748.CDS.4059 or g.25748.CDS.2557)

57. 3-oxoacyl-[acyl-carrier-protein] reductase (n-C12:0) (3OAR120), EC 1.1.1.100, 2.3.1.-, 2.3.1.85
   3-Oxododecanoyl-[acyl-carrier protein] + H+ + NADPH ⇌ (R)-3-Hydroxydodecanoyl-[acyl-carrier protein] + NADP+  (cytosol)
   Genes: g.25748.CDS.3184 or g.25748.CDS.1081 or g.25748.CDS.2510 or g.25748.CDS.626 or g.25748.CDS.768 or g.25748.CDS.95 or g.25748.CDS.1567 or g.25748.CDS.3572 or g.25748.CDS.4037 or g.25748.CDS.1890 or g.25748.CDS.846 or g.25748.CDS.219

58. 10-methyl-trans-undec-2-enoyl-ACPNAD+ oxidoreductase (A-specific) (EAR10M11x)
   10-methyl-trans-undec-2-enoyl-ACP + H+ + NADH → 10-methyl-undecanoyl-ACP + NAD+  (cytosol)
   Genes: g.25748.CDS.1424

59. 10-methyl-undecanoyl-ACPmalonyl-[acyl-carrier-protein] C-acyltransferase (decarboxylating) (3OAS10M11)
   10-methyl-undecanoyl-ACP + H+ + Malonyl-[acyl-carrier protein] → 12-methyl-3-oxo-tridecanoyl-ACP + acyl carrier protein + CO2  (cytosol)
   Genes: (g.25748.CDS.2708 or g.25748.CDS.3997) and (g.25748.CDS.2557 or g.25748.CDS.4059)

60. 12-methyl-3-oxo-tridecanoyl-ACPNADP+ oxidoreductase (3OAR12M13)
   12-methyl-3-oxo-tridecanoyl-ACP + H+ + NADPH ⇌ 12-methyl-3-hydroxy-tridecanoyl-ACP + NADP+  (cytosol)
   Genes: g.25748.CDS.1081 or g.25748.CDS.3184 or g.25748.CDS.219 or g.25748.CDS.846 or g.25748.CDS.4037 or g.25748.CDS.1890 or g.25748.CDS.3572 or g.25748.CDS.95 or g.25748.CDS.1567 or g.25748.CDS.2510 or g.25748.CDS.768 or g.25748.CDS.626

61. enoyl-[acyl-carrier-protein] reductase (NADH) (n-C12:0) (EAR120x), EC 2.3.1.-
   H+ + NADH + trans-Dodec-2-enoyl-[acyl-carrier protein] → Dodecanoyl-ACP (n-C12:0ACP) + NAD+  (cytosol)
   Genes: g.25748.CDS.1424

62. enoyl-[acyl-carrier-protein] reductase (NADH) (n-C12:1) (EAR121x), EC 1.3.1.9
   H+ + NADH + trans-3-cis-5-dodecenoyl-[acyl-carrier protein] → cis-dodec-5-enoyl-[acyl-carrier protein] (n-C12:1) + NAD+  (cytosol)

63. 3-oxoacyl-[acyl-carrier-protein] synthase (n-C14:1) (3OAS141), EC 2.3.1.41
   cis-dodec-5-enoyl-[acyl-carrier protein] (n-C12:1) + H+ + Malonyl-[acyl-carrier protein] → 3-oxo-cis-myristol-7-eoyl-[acyl-carrier protein] + acyl carrier protein + CO2  (cytosol)

64. 12-methyl-trans-tridec-2-enoyl-ACPNAD+ oxidoreductase (A-specific) (EAR12M13x)
   12-methyl-trans-tridec-2-enoyl-ACP + H+ + NADH → 12-methyl-tridecanoyl-ACP + NAD+  (cytosol)
   Genes: g.25748.CDS.1424

65. 12-methyl-tridecanoyl-ACPmalonyl-[acyl-carrier-protein] C-acyltransferase (decarboxylating) (3OAS12M13)
   12-methyl-tridecanoyl-ACP + H+ + Malonyl-[acyl-carrier protein] → 14-methyl-3-oxo-pentadecanoyl-ACP + acyl carrier protein + CO2  (cytosol)
   Genes: (g.25748.CDS.4059 or g.25748.CDS.2557) and (g.25748.CDS.3997 or g.25748.CDS.2708)

66. 14-methyl-3-oxo-pentadecanoyl-ACPNADP+ oxidoreductase (3OAR14M15)
   14-methyl-3-oxo-pentadecanoyl-ACP + H+ + NADPH ⇌ 14-methyl-3-hydroxy-pentadecanoyl-ACP + NADP+  (cytosol)
   Genes: g.25748.CDS.1081 or g.25748.CDS.3184 or g.25748.CDS.846 or g.25748.CDS.219 or g.25748.CDS.626 or g.25748.CDS.2510 or g.25748.CDS.768 or g.25748.CDS.95 or g.25748.CDS.3572 or g.25748.CDS.1567 or g.25748.CDS.1890 or g.25748.CDS.4037

67. enoyl-[acyl-carrier-protein] reductase (NADH) (n-C14:0) (EAR140x), EC 2.3.1.-
   H+ + NADH + trans-Tetradec-2-enoyl-[acyl-carrier protein] → Myristoyl-ACP (n-C14:0ACP) + NAD+  (cytosol)
   Genes: g.25748.CDS.1424

68. 3-oxoacyl-[acyl-carrier-protein] synthase (n-C16:0) (3OAS160), EC 2.3.1.86
   H+ + Malonyl-[acyl-carrier protein] + Myristoyl-ACP (n-C14:0ACP) → 3-Oxohexadecanoyl-[acyl-carrier protein] + acyl carrier protein + CO2  (cytosol)
   Genes: (g.25748.CDS.2557 or g.25748.CDS.4059) and (g.25748.CDS.3997 or g.25748.CDS.2708)

69. 3-oxoacyl-[acyl-carrier-protein] reductase (n-C16:0) (3OAR160), EC 1.1.1.100, 2.3.1.-, 2.3.1.85
   3-Oxohexadecanoyl-[acyl-carrier protein] + H+ + NADPH ⇌ R-3-hydroxypalmitoyl-[acyl-carrier protein] + NADP+  (cytosol)
   Genes: g.25748.CDS.768 or g.25748.CDS.2510 or g.25748.CDS.626 or g.25748.CDS.4037 or g.25748.CDS.1890 or g.25748.CDS.95 or g.25748.CDS.1567 or g.25748.CDS.3572 or g.25748.CDS.219 or g.25748.CDS.846 or g.25748.CDS.3184 or g.25748.CDS.1081

70. 3-hydroxy-palmetoyl-ACP synthesis (KAS_HP)
   2 H+ + Malonyl-[acyl-carrier protein] + Myristoyl-ACP (n-C14:0ACP) + NADPH → R-3-hydroxypalmitoyl-[acyl-carrier protein] + acyl carrier protein + CO2 + NADP+  (cytosol)

71. enoyl-[acyl-carrier-protein] reductase (NADH) (n-C14:1) (EAR141x), EC 1.3.1.9
   H+ + NADH + trans-3-cis-7-myristoleoyl-[acyl-carrier protein] → NAD+ + cis-tetradec-7-enoyl-[acyl-carrier protein] (n-C14:1)  (cytosol)

72. 3-oxoacyl-[acyl-carrier-protein] synthase (n-C16:1) (3OAS161), EC 2.3.1.41
   H+ + Malonyl-[acyl-carrier protein] + cis-tetradec-7-enoyl-[acyl-carrier protein] (n-C14:1) → 3-oxo-cis-palm-9-eoyl-[acyl-carrier protein] + acyl carrier protein + CO2  (cytosol)

73. 14-methyl-trans-pentadec-2-enoyl-ACPNAD+ oxidoreductase (A-specific) (EAR14M15x)
   14-methyl-trans-pentadec-2-enoyl-ACP + H+ + NADH → 14-methyl-pentadecanoyl-ACP + NAD+  (cytosol)
   Genes: g.25748.CDS.1424

74. enoyl-[acyl-carrier-protein] reductase (NADH) (n-C16:0) (EAR160x), EC 1.3.1.9
   H+ + NADH + trans-Hexadec-2-enoyl-[acyl-carrier protein] → NAD+ + Palmitoyl-ACP (n-C16:0ACP)  (cytosol)
   Genes: g.25748.CDS.1424

75. 3-oxoacyl-[acyl-carrier-protein] synthase (n-C18:0) (3OAS180), EC 2.3.1.41
   H+ + Malonyl-[acyl-carrier protein] + Palmitoyl-ACP (n-C16:0ACP) → 3-Oxooctadecanoyl-[acyl-carrier protein] + acyl carrier protein + CO2  (cytosol)
   Genes: (g.25748.CDS.4059 or g.25748.CDS.2557) and (g.25748.CDS.3997 or g.25748.CDS.2708)

76. 3-oxoacyl-[acyl-carrier-protein] reductase (n-C18:0) (3OAR180), EC 1.1.1.100
   3-Oxooctadecanoyl-[acyl-carrier protein] + H+ + NADPH ⇌ (R)-3-Hydroxyoctadecanoyl-[acyl-carrier protein] + NADP+  (cytosol)
   Genes: g.25748.CDS.1081 or g.25748.CDS.3184 or g.25748.CDS.219 or g.25748.CDS.846 or g.25748.CDS.2510 or g.25748.CDS.768 or g.25748.CDS.626 or g.25748.CDS.4037 or g.25748.CDS.1890 or g.25748.CDS.3572 or g.25748.CDS.95 or g.25748.CDS.1567

77. enoyl-[acyl-carrier-protein] reductase (NADH) (n-C16:1) (EAR161x), EC 1.3.1.9
   H+ + NADH + trans-3-cis-9-palmitoleoyl-[acyl-carrier protein] → cis-hexadec-9-enoyl-[acyl-carrier protein] (n-C16:1) + NAD+  (cytosol)

78. 3-oxoacyl-[acyl-carrier-protein] synthase (n-C18:1) (3OAS181), EC 2.3.1.179
   H+ + cis-hexadec-9-enoyl-[acyl-carrier protein] (n-C16:1) + Malonyl-[acyl-carrier protein] → 3-oxo-cis-vacc-11-enoyl-[acyl-carrier protein] + acyl carrier protein + CO2  (cytosol)

79. enoyl-[acyl-carrier-protein] reductase (NADH) (n-C18:0) (EAR180x), EC 1.3.1.9
   H+ + NADH + trans-octadec-2-enoyl-[acyl-carrier protein] → NAD+ + Octadecanoyl-ACP (n-C18:0ACP)  (cytosol)
   Genes: g.25748.CDS.1424

80. enoyl-[acyl-carrier-protein] reductase (NADH) (n-C18:1) (EAR181x), EC 1.3.1.9
   H+ + NADH + trans-3-cis-11-vacceoyl-[acyl-carrier protein] → NAD+ + cis-octadec-11-enoyl-[acyl-carrier protein] (n-C18:1)  (cytosol)

81. enoyl-[acyl-carrier-protein] reductase (NADH) (n-C4:0) (EAR40x), EC 2.3.1.-
   But-2-enoyl-[acyl-carrier protein] + H+ + NADH → Butyryl-ACP (n-C4:0ACP) + NAD+  (cytosol)
   Genes: g.25748.CDS.1424

82. 3-oxoacyl-[acyl-carrier-protein] synthase (n-C6:0) (3OAS60), EC 2.3.1.86
   Butyryl-ACP (n-C4:0ACP) + H+ + Malonyl-[acyl-carrier protein] → 3-Oxohexanoyl-[acyl-carrier protein] + acyl carrier protein + CO2  (cytosol)
   Genes: (g.25748.CDS.3997 or g.25748.CDS.2708) and (g.25748.CDS.2557 or g.25748.CDS.4059)

83. 3-oxoacyl-[acyl-carrier-protein] reductase (n-C6:0) (3OAR60), EC 1.1.1.100, 2.3.1.-, 2.3.1.85
   3-Oxohexanoyl-[acyl-carrier protein] + H+ + NADPH ⇌ (R)-3-Hydroxyhexanoyl-[acyl-carrier protein] + NADP+  (cytosol)
   Genes: g.25748.CDS.1890 or g.25748.CDS.4037 or g.25748.CDS.95 or g.25748.CDS.3572 or g.25748.CDS.1567 or g.25748.CDS.768 or g.25748.CDS.2510 or g.25748.CDS.626 or g.25748.CDS.219 or g.25748.CDS.846 or g.25748.CDS.3184 or g.25748.CDS.1081

84. 4-methyl-trans-pent-2-enoyl-ACPNAD+ oxidoreductase (A-specific) (EAR4M5x)
   4-methyl-trans-pent-2-enoyl-ACP + H+ + NADH → 4-methyl-pentanoyl-ACP + NAD+  (cytosol)
   Genes: g.25748.CDS.1424

85. 4-methyl-pentanoyl-ACPmalonyl-[acyl-carrier-protein] C-acyltransferase (decarboxylating) (3OAS4M5)
   4-methyl-pentanoyl-ACP + H+ + Malonyl-[acyl-carrier protein] → 6-methyl-3-oxo-heptanoyl-ACP + acyl carrier protein + CO2  (cytosol)
   Genes: (g.25748.CDS.2557 or g.25748.CDS.4059) and (g.25748.CDS.2708 or g.25748.CDS.3997)

86. 6-methyl-3-oxo-heptanoyl-ACPNADP+ oxidoreductase (3OAR6M7)
   6-methyl-3-oxo-heptanoyl-ACP + H+ + NADPH ⇌ 6-methyl-3-hydroxy-heptanoyl-ACP + NADP+  (cytosol)
   Genes: g.25748.CDS.3184 or g.25748.CDS.1081 or g.25748.CDS.626 or g.25748.CDS.2510 or g.25748.CDS.768 or g.25748.CDS.4037 or g.25748.CDS.1890 or g.25748.CDS.95 or g.25748.CDS.1567 or g.25748.CDS.3572 or g.25748.CDS.219 or g.25748.CDS.846

87. enoyl-[acyl-carrier-protein] reductase (NADH) (n-C6:0) (EAR60x), EC 2.3.1.-
   H+ + NADH + trans-Hex-2-enoyl-[acyl-carrier protein] → Hexanoyl-ACP (n-C6:0ACP) + NAD+  (cytosol)
   Genes: g.25748.CDS.1424

88. 3-oxoacyl-[acyl-carrier-protein] synthase (n-C8:0) (3OAS80), EC 2.3.1.86
   H+ + Hexanoyl-ACP (n-C6:0ACP) + Malonyl-[acyl-carrier protein] → 3-Oxooctanoyl-[acyl-carrier protein] + acyl carrier protein + CO2  (cytosol)
   Genes: (g.25748.CDS.2708 or g.25748.CDS.3997) and (g.25748.CDS.4059 or g.25748.CDS.2557)

89. 3-oxoacyl-[acyl-carrier-protein] reductase (n-C8:0) (3OAR80), EC 1.1.1.100, 2.3.1.-, 2.3.1.85
   3-Oxooctanoyl-[acyl-carrier protein] + H+ + NADPH ⇌ (R)-3-Hydroxyoctanoyl-[acyl-carrier protein] + NADP+  (cytosol)
   Genes: g.25748.CDS.1081 or g.25748.CDS.3184 or g.25748.CDS.846 or g.25748.CDS.219 or g.25748.CDS.1567 or g.25748.CDS.95 or g.25748.CDS.3572 or g.25748.CDS.4037 or g.25748.CDS.1890 or g.25748.CDS.768 or g.25748.CDS.2510 or g.25748.CDS.626

90. 6-methyl-trans-hept-2-enoyl-ACPNAD+ oxidoreductase (A-specific) (EAR6M7x)
   6-methyl-trans-hept-2-enoyl-ACP + H+ + NADH → 6-methyl-heptanoyl-ACP + NAD+  (cytosol)
   Genes: g.25748.CDS.1424

91. 6-methyl-heptanoyl-ACPmalonyl-[acyl-carrier-protein] C-acyltransferase (decarboxylating) (3OAS6M7)
   6-methyl-heptanoyl-ACP + H+ + Malonyl-[acyl-carrier protein] → 8-methyl-3-oxo-nonanoyl-ACP + acyl carrier protein + CO2  (cytosol)
   Genes: (g.25748.CDS.3997 or g.25748.CDS.2708) and (g.25748.CDS.4059 or g.25748.CDS.2557)

92. 8-methyl-3-oxo-nonanoyl-ACPNADP+ oxidoreductase (3OAR8M9)
   8-methyl-3-oxo-nonanoyl-ACP + H+ + NADPH ⇌ 8-methyl-3-hydroxy-nonanoyl-ACP + NADP+  (cytosol)
   Genes: g.25748.CDS.219 or g.25748.CDS.846 or g.25748.CDS.1890 or g.25748.CDS.4037 or g.25748.CDS.1567 or g.25748.CDS.95 or g.25748.CDS.3572 or g.25748.CDS.768 or g.25748.CDS.2510 or g.25748.CDS.626 or g.25748.CDS.1081 or g.25748.CDS.3184

93. enoyl-[acyl-carrier-protein] reductase (NADH) (n-C8:0) (EAR80x), EC 2.3.1.-
   H+ + NADH + trans-Oct-2-enoyl-[acyl-carrier protein] → NAD+ + Octanoyl-ACP (n-C8:0ACP)  (cytosol)
   Genes: g.25748.CDS.1424

94. 3-oxoacyl-[acyl-carrier-protein] synthase (n-C10:0) (3OAS100), EC 2.3.1.86
   H+ + Malonyl-[acyl-carrier protein] + Octanoyl-ACP (n-C8:0ACP) → 3-Oxodecanoyl-[acyl-carrier protein] + acyl carrier protein + CO2  (cytosol)
   Genes: (g.25748.CDS.2708 or g.25748.CDS.3997) and (g.25748.CDS.4059 or g.25748.CDS.2557)

95. 3-oxoacyl-[acyl-carrier-protein] reductase (n-C10:0) (3OAR100), EC 1.1.1.100, 2.3.1.-, 2.3.1.85
   3-Oxodecanoyl-[acyl-carrier protein] + H+ + NADPH ⇌ (R)-3-Hydroxydecanoyl-[acyl-carrier protein] + NADP+  (cytosol)
   Genes: g.25748.CDS.4037 or g.25748.CDS.1890 or g.25748.CDS.1567 or g.25748.CDS.95 or g.25748.CDS.3572 or g.25748.CDS.2510 or g.25748.CDS.626 or g.25748.CDS.768 or g.25748.CDS.219 or g.25748.CDS.846 or g.25748.CDS.3184 or g.25748.CDS.1081

96. 8-methyl-trans-non-2-enoyl-ACPNAD+ oxidoreductase (A-specific) (EAR8M9x)
   8-methyl-trans-non-2-enoyl-ACP + H+ + NADH → 8-methyl-nonanoyl-ACP + NAD+  (cytosol)
   Genes: g.25748.CDS.1424

97. 8-methyl-nonanoyl-ACPmalonyl-[acyl-carrier-protein] C-acyltransferase (decarboxylating) (3OAS8M9)
   8-methyl-nonanoyl-ACP + H+ + Malonyl-[acyl-carrier protein] → 10-methyl-3-oxo-undecanoyl-ACP + acyl carrier protein + CO2  (cytosol)
   Genes: (g.25748.CDS.2708 or g.25748.CDS.3997) and (g.25748.CDS.2557 or g.25748.CDS.4059)

98. 10-methyl-3-oxo-undecanoyl-ACPNADP+ oxidoreductase (3OAR10M11)
   10-methyl-3-oxo-undecanoyl-ACP + H+ + NADPH ⇌ 10-methyl-3-hydroxy-undecanoyl-ACP + NADP+  (cytosol)
   Genes: g.25748.CDS.3184 or g.25748.CDS.1081 or g.25748.CDS.4037 or g.25748.CDS.1890 or g.25748.CDS.1567 or g.25748.CDS.95 or g.25748.CDS.3572 or g.25748.CDS.2510 or g.25748.CDS.626 or g.25748.CDS.768 or g.25748.CDS.219 or g.25748.CDS.846

99. 3-hydroxyacyl-CoA dehydratase (3-hydroxyisobutyryl-CoA) (ECOAH12), EC 4.2.1.17
   2-Methylprop-2-enoyl-CoA + H2O → (S)-3-Hydroxyisobutyryl-CoA  (cytosol)
   Genes: g.25748.CDS.2702 or g.25748.CDS.3612 or g.25748.CDS.3829 or g.25748.CDS.2116

100. 3-hydroxyacyl-CoA ((R)-3-hydroxybutanoyl-CoA) (ECOAH1R)
   (R)-3-hydroxybutanoyl-CoA(4-) ⇌ crotonoyl-CoA(4-) + H2O  (cytosol)
   Genes: g.25748.CDS.2961

101. 3-hydroxyacyl-CoA dehydratase (3-hydroxybutanoyl-CoA) (ECOAH1), EC 4.2.1.150, 4.2.1.17, 4.2.1.55
   (S)-3-hydroxybutanoyl-CoA(4-) ⇌ crotonoyl-CoA(4-) + H2O  (cytosol)
   Genes: g.25748.CDS.2702 or g.25748.CDS.3612 or g.25748.CDS.3829 or g.25748.CDS.2116

102. 2-Methylprop-2-enoyl-CoA (2-Methylbut-2-enoyl-CoA) (ECOAH9)
   2-methylcrotonoyl-CoA(4-) + H2O ⇌ (2S,3S)-3-hydroxy-2-methylbutanoyl-CoA(4-)  (cytosol)
   Genes: ((g.25748.CDS.2116 or g.25748.CDS.3829 or g.25748.CDS.3612 or g.25748.CDS.2702)) or ((g.25748.CDS.3265))

103. 3-hydroxyacyl-CoA dehydrogenase (2-Methylacetoacetyl-CoA) (HACD9), EC 1.1.1.178, 1.1.1.35
   (2S,3S)-3-hydroxy-2-methylbutanoyl-CoA(4-) + NAD+ ⇌ 2-methylacetoacetyl-CoA(4-) + H+ + NADH  (cytosol)
   Genes: ((g.25748.CDS.3283 or g.25748.CDS.3265) and (g.25748.CDS.3265)) or ((g.25748.CDS.3283 or g.25748.CDS.3265))

104. fatty-acid--CoA ligase (tetradecanoate) (FACOAL140)
   ATP + CoA + tetradecanoate (n-C14:0) ⇌ AMP + Diphosphate + Tetradecanoyl-CoA (n-C14:0CoA)  (cytosol)
   Genes: g.25748.CDS.2072 or g.25748.CDS.2809 or g.25748.CDS.3485 or g.25748.CDS.2873 or g.25748.CDS.4130 or g.25748.CDS.3203 or g.25748.CDS.3039 or g.25748.CDS.1993

105. fatty-acid--CoA ligase (hexadecanoate) (FACOAL160), EC 6.2.1.3
   ATP + CoA + Hexadecanoate (n-C16:0) ⇌ AMP + Palmitoyl-CoA (n-C16:0CoA) + Diphosphate  (cytosol)
   Genes: ((g.25748.CDS.1993 or g.25748.CDS.3039 or g.25748.CDS.3203 or g.25748.CDS.4130 or g.25748.CDS.3485 or g.25748.CDS.2873 or g.25748.CDS.2809 or g.25748.CDS.2072)) or ((g.25748.CDS.1993))

106. Fatty-Acid- Coenzyme A Ligase (Hexadecenoate) (FACOAL161)
   ATP + CoA + Hexadecenoate (n-C16:1) ⇌ AMP + Hexadecenoyl-CoA (n-C16:1CoA) + Diphosphate  (cytosol)
   Genes: g.25748.CDS.3203 or g.25748.CDS.3039 or g.25748.CDS.1993 or g.25748.CDS.4130 or g.25748.CDS.2809 or g.25748.CDS.3485 or g.25748.CDS.2873 or g.25748.CDS.2072

107. fatty-acid--CoA ligase (octadecanoate) (FACOAL180), EC 6.2.1.3
   ATP + CoA + octadecanoate (n-C18:0) ⇌ AMP + Diphosphate + Stearoyl-CoA (n-C18:0CoA)  (cytosol)
   Genes: g.25748.CDS.2809 or g.25748.CDS.3485 or g.25748.CDS.2873 or g.25748.CDS.2072 or g.25748.CDS.3039 or g.25748.CDS.3203 or g.25748.CDS.1993 or g.25748.CDS.4130

108. fatty-acid--CoA ligase (octadecenoate) (FACOAL181)
   ATP + CoA + octadecenoate (n-C18:1) ⇌ AMP + Octadecenoyl-CoA (n-C18:1CoA) + Diphosphate  (cytosol)
   Genes: g.25748.CDS.4130 or g.25748.CDS.1993 or g.25748.CDS.3203 or g.25748.CDS.3039 or g.25748.CDS.2072 or g.25748.CDS.3485 or g.25748.CDS.2873 or g.25748.CDS.2809

109. fatty-acid--CoA ligase (ANTEISO15) (FACOALAI15)
   ATP + CoA + Fatty acid (Anteiso-C15:0) ⇌ fa4coa,Anteiso-C15:0 CoA Anteisopentadecanoyl-CoA + AMP + Diphosphate  (cytosol)
   Genes: g.25748.CDS.2072 or g.25748.CDS.3485 or g.25748.CDS.2873 or g.25748.CDS.2809 or g.25748.CDS.4130 or g.25748.CDS.1993 or g.25748.CDS.3039 or g.25748.CDS.3203

110. fatty-acid--CoA ligase (ANTEISO17) (FACOALAI17)
   ATP + CoA + Fatty acid (Anteiso-C17:0) ⇌ fa12coa,Anteiso-C17:0 CoA Anteisoheptadecanoyl-CoA + AMP + Diphosphate  (cytosol)
   Genes: g.25748.CDS.2809 or g.25748.CDS.3485 or g.25748.CDS.2873 or g.25748.CDS.2072 or g.25748.CDS.3203 or g.25748.CDS.3039 or g.25748.CDS.1993 or g.25748.CDS.4130

111. fatty-acid--CoA ligase (ISO14) (FACOALI14)
   ATP + CoA + Fatty acid (Iso-C14:0) ⇌ AMP + fa1coa,Iso-C14:0 CoA Isotetradecanoyl-CoA + Diphosphate  (cytosol)
   Genes: g.25748.CDS.2072 or g.25748.CDS.2809 or g.25748.CDS.3485 or g.25748.CDS.2873 or g.25748.CDS.4130 or g.25748.CDS.3203 or g.25748.CDS.3039 or g.25748.CDS.1993

112. fatty-acid--CoA ligase (ISO15) (FACOALI15)
   ATP + CoA + Fatty acid (Iso-C15:0) ⇌ AMP + fa3coa,Iso-C15:0 CoA Isopentadecanoyl-CoA + Diphosphate  (cytosol)
   Genes: g.25748.CDS.2072 or g.25748.CDS.2873 or g.25748.CDS.3485 or g.25748.CDS.2809 or g.25748.CDS.4130 or g.25748.CDS.1993 or g.25748.CDS.3203 or g.25748.CDS.3039

113. fatty-acid--CoA ligase (ISO16) (FACOALI16)
   ATP + CoA + Fatty acid (iso-C16:0) ⇌ AMP + fa6coa,Iso-C16:0 CoA Isohexadecanoyl-CoA + Diphosphate  (cytosol)
   Genes: g.25748.CDS.4130 or g.25748.CDS.1993 or g.25748.CDS.3203 or g.25748.CDS.3039 or g.25748.CDS.2072 or g.25748.CDS.3485 or g.25748.CDS.2873 or g.25748.CDS.2809

114. fatty-acid--CoA ligase (ISO17) (FACOALI17)
   ATP + CoA + Fatty acid (Iso-C17:0) ⇌ AMP + fa11coa, Iso-C17:0 CoA Isoheptadecanoyl-CoA + Diphosphate  (cytosol)
   Genes: g.25748.CDS.2072 or g.25748.CDS.2809 or g.25748.CDS.3485 or g.25748.CDS.2873 or g.25748.CDS.4130 or g.25748.CDS.3203 or g.25748.CDS.3039 or g.25748.CDS.1993

115. 3-hydroxyacyl-CoA dehydrogenase (acetoacetyl-CoA) (HACD1), EC 1.1.1.35
   Acetoacetyl-CoA + H+ + NADH ⇌ (S)-3-hydroxybutanoyl-CoA(4-) + NAD+  (cytosol)
   Genes: ((g.25748.CDS.3265) and (g.25748.CDS.3265 or g.25748.CDS.3283)) or ((g.25748.CDS.3265 or g.25748.CDS.3283))

116. 3-hydroxyacyl-CoA dehydrogenase (3-oxohexanoyl-CoA) (HACD2), EC 1.1.1.211, 1.1.1.35
   3-Oxohexanoyl-CoA + H+ + NADH ⇌ (S)-3-Hydroxyhexanoyl-CoA + NAD+  (cytosol)
   Genes: ((g.25748.CDS.3283 or g.25748.CDS.3265) and (g.25748.CDS.3265)) or ((g.25748.CDS.3283 or g.25748.CDS.3265))

117. 3-hydroxyacyl-CoA dehydrogenase (3-oxooctanoyl-CoA) (HACD3), EC 1.1.1.211, 1.1.1.35
   3-Oxooctanoyl-CoA + H+ + NADH ⇌ (S)-3-Hydroxyoctanoyl-CoA + NAD+  (cytosol)
   Genes: ((g.25748.CDS.3283 or g.25748.CDS.3265) and (g.25748.CDS.3265)) or ((g.25748.CDS.3283 or g.25748.CDS.3265))

118. 3-hydroxyacyl-CoA dehydratase (3-hydroxyoctanoyl-CoA) (ECOAH3), EC 4.2.1.17, 4.2.1.74
   (S)-3-Hydroxyoctanoyl-CoA ⇌ H2O + trans-Oct-2-enoyl-CoA  (cytosol)
   Genes: g.25748.CDS.2702 or g.25748.CDS.3612 or g.25748.CDS.3829 or g.25748.CDS.2116

119. 3-hydroxyacyl-CoA dehydrogenase (3-oxodecanoyl-CoA) (HACD4), EC 1.1.1.211, 1.1.1.35
   3-Oxodecanoyl-CoA + H+ + NADH ⇌ (S)-3-Hydroxydecanoyl-CoA + NAD+  (cytosol)
   Genes: ((g.25748.CDS.3265) and (g.25748.CDS.3283 or g.25748.CDS.3265)) or ((g.25748.CDS.3265 or g.25748.CDS.3283))

120. 3-hydroxyacyl-CoA dehydratase (3-hydroxydecanoyl-CoA) (ECOAH4), EC 4.2.1.17, 4.2.1.74
   (S)-3-Hydroxydecanoyl-CoA ⇌ trans-Dec-2-enoyl-CoA + H2O  (cytosol)
   Genes: g.25748.CDS.2702 or g.25748.CDS.3612 or g.25748.CDS.3829 or g.25748.CDS.2116

121. 3-hydroxyacyl-CoA dehydrogenase (3-oxododecanoyl-CoA) (HACD5), EC 1.1.1.211, 1.1.1.35
   3-Oxododecanoyl-CoA + H+ + NADH ⇌ (S)-3-Hydroxydodecanoyl-CoA + NAD+  (cytosol)
   Genes: ((g.25748.CDS.3283 or g.25748.CDS.3265) and (g.25748.CDS.3265)) or ((g.25748.CDS.3283 or g.25748.CDS.3265))

122. 3-hydroxyacyl-CoA dehydratase (3-hydroxydodecanoyl-CoA) (ECOAH5), EC 4.2.1.17, 4.2.1.74
   (S)-3-Hydroxydodecanoyl-CoA ⇌ trans-Dodec-2-enoyl-CoA + H2O  (cytosol)
   Genes: g.25748.CDS.2116 or g.25748.CDS.2702 or g.25748.CDS.3612 or g.25748.CDS.3829

123. 3-hydroxyacyl-CoA dehydrogenase (3-oxotetradecanoyl-CoA) (HACD6), EC 1.1.1.211, 1.1.1.35
   3-Oxotetradecanoyl-CoA + H+ + NADH ⇌ (S)-3-Hydroxytetradecanoyl-CoA + NAD+  (cytosol)
   Genes: ((g.25748.CDS.3283 or g.25748.CDS.3265) and (g.25748.CDS.3265)) or ((g.25748.CDS.3283 or g.25748.CDS.3265))

124. 3-hydroxyacyl-CoA dehydratase (3-hydroxytetradecanoyl-CoA) (ECOAH6), EC 4.2.1.17, 4.2.1.74
   (S)-3-Hydroxytetradecanoyl-CoA ⇌ H2O + trans-Tetradec-2-enoyl-CoA  (cytosol)
   Genes: g.25748.CDS.2116 or g.25748.CDS.3829 or g.25748.CDS.2702 or g.25748.CDS.3612

125. 3-hydroxyacyl-CoA dehydrogenase (3-oxohexadecanoyl-CoA) (HACD7), EC 1.1.1.211, 1.1.1.35
   3-oxopalmitoyl-CoA(4-) + H+ + NADH ⇌ (S)-3-Hydroxyhexadecanoyl-CoA + NAD+  (cytosol)
   Genes: ((g.25748.CDS.3265) and (g.25748.CDS.3265 or g.25748.CDS.3283)) or ((g.25748.CDS.3265 or g.25748.CDS.3283))

126. 3-hydroxyacyl-CoA dehydratase (3-hydroxyhexadecanoyl-CoA) (ECOAH7), EC 4.2.1.17, 4.2.1.74
   (S)-3-Hydroxyhexadecanoyl-CoA ⇌ H2O + trans-Hexadec-2-enoyl-CoA  (cytosol)
   Genes: g.25748.CDS.2116 or g.25748.CDS.2702 or g.25748.CDS.3612 or g.25748.CDS.3829

127. 3-hydroxyadipyl-CoA dehydrogenase (NADH) (HADPCOADH3), EC 1.1.1.157, 1.1.1.35
   (3S)-3-Hydroxyadipyl-CoA + NAD+ → H+ + NADH + 3-Oxoadipyl-CoA  (cytosol)
   Genes: ((g.25748.CDS.3265 or g.25748.CDS.3283) and (g.25748.CDS.3265)) or ((g.25748.CDS.3265 or g.25748.CDS.3283))

128. beta-ketoacyl-ACP synthase (KAS14), EC 2.3.1.-, 2.3.1.179, 2.3.1.180
   Acetyl-ACP + H+ + Malonyl-[acyl-carrier protein] → acyl carrier protein + Acetoacetyl-ACP + CO2  (cytosol)
   Genes: (g.25748.CDS.2708 or g.25748.CDS.3997) and (g.25748.CDS.2557 or g.25748.CDS.4059)

129. 3-oxoacyl-[acyl-carrier-protein] reductase (n-C4:0) (3OAR40), EC 1.1.1.100
   Acetoacetyl-ACP + H+ + NADPH ⇌ (3R)-3-Hydroxyacyl-[acyl-carrier protein] + NADP+  (cytosol)
   Genes: g.25748.CDS.219 or g.25748.CDS.846 or g.25748.CDS.2510 or g.25748.CDS.626 or g.25748.CDS.768 or g.25748.CDS.1890 or g.25748.CDS.4037 or g.25748.CDS.3572 or g.25748.CDS.95 or g.25748.CDS.1567 or g.25748.CDS.1081 or g.25748.CDS.3184